AGORA2 Helicobacter pylori 8A3: O-glycan degradation
Organism: Helicobacter pylori 8A3
4 reactions and 1 gene.
Reactions are grouped by the subsystem they have in other AGORA2 strains.

1. GD1b synthase (GD1BS)
   CMP-N-acetyl-beta-neuraminate(2-) + ganglioside GM1 <=> CMP + GD1b + H+  (cytoplasm)
   Genes: HP8A3_RS02660

2. GD2 synthase (GD2S)
   N-Acetyl-D-galactosaminyl-1,4-beta-N-acetylneuraminyl-2,3-alpha-D- galactosyl-1,4-beta-D-glucosylceramide + CMP-N-acetyl-beta-neuraminate(2-) <=> CMP + GD2 + H+  (cytoplasm)
   Genes: HP8A3_RS02660

3. GQ1 synthase (GQ1S)
   CMP-N-acetyl-beta-neuraminate(2-) + GT1a <=> CMP + GQ1 + H+  (cytoplasm)
   Genes: HP8A3_RS02660

4. GT1b synthase (GT1BS)
   CMP-N-acetyl-beta-neuraminate(2-) + N-acetylneuraminosyl-D-galactosyl-N-acetyl-D-galactosaminyl-(N-acetylneuraminosyl)-D-galactosyl-D-glucosylceramide dianion <=> CMP + GT1b + H+  (cytoplasm)
   Genes: HP8A3_RS02660